One subsystem of ModelinRefCondition_sqdg184_6_9_12_15_c (bgoli/cbmpy-dev), a genome-scale metabolic model of an organism or community that the file does not name: 17 reactions.
The model file names no subsystems; reactions are grouped by the subsystem or pathway that their identifiers have in BiGG, VMH, KEGG or MetaCyc, so a group may be only a fragment of its pathway.

1. CTP synthase (glutamine), EC 6.3.4.2
   ATP + H2O + L-Glutamine + UTP => ADP + 2 H+ + Phosphate + L-Glutamate + CTP  (cytosol)

2. aspartate carbamoyltransferase, EC 2.1.3.2
   L-Aspartate + Carbamoyl phosphate => H+ + Phosphate + N-Carbamoyl-L-aspartate  (cytosol)

3. dihydroorotase, EC 3.5.2.3
   H2O + (S)-Dihydroorotate <=> H+ + N-Carbamoyl-L-aspartate  (cytosol)

4. adenylosuccinate lyase, EC 4.3.2.2
   (S)-2-[5-Amino-1-(5-phospho-D-ribosyl)imidazole-4-carboxamido]succinate <=> 5-Amino-1-(5-Phospho-D-ribosyl)imidazole-4-carboxamide + Fumarate  (cytosol)

5. phosphoribosylaminoimidazolecarboxamide formyltransferase, EC 2.1.2.3
   5-Amino-1-(5-Phospho-D-ribosyl)imidazole-4-carboxamide + 10-Formyltetrahydrofolate <=> 5-Formamido-1-(5-phospho-D-ribosyl)imidazole-4-carboxamide + 5,6,7,8-Tetrahydrofolate  (cytosol)

6. IMP cyclohydrolase, EC 2.1.2.3, 3.5.4.10
   H2O + IMP <=> 5-Formamido-1-(5-phospho-D-ribosyl)imidazole-4-carboxamide  (cytosol)

7. phosphoribosylglycinamide formyltransferase, EC 2.1.2.2
   10-Formyltetrahydrofolate + N1-(5-Phospho-D-ribosyl)glycinamide <=> H+ + 5,6,7,8-Tetrahydrofolate + N2-Formyl-N1-(5-phospho-D-ribosyl)glycinamide  (cytosol)

8. phosphoribosylformylglycinamidine synthase, EC 6.3.5.3
   ATP + H2O + L-Glutamine + N2-Formyl-N1-(5-phospho-D-ribosyl)glycinamide => ADP + H+ + Phosphate + L-Glutamate + 2-(Formamido)-N1-(5-phospho-D-ribosyl)acetamidine  (cytosol)

9. phosphoribosylaminoimidazole synthase, EC 6.3.3.1
   ATP + 2-(Formamido)-N1-(5-phospho-D-ribosyl)acetamidine => ADP + 2 H+ + Phosphate + 5-amino-1-(5-phospho-D-ribosyl)imidazole  (cytosol)

10. adenylsuccinate lyase, EC 4.3.2.2
   N6-(1,2-Dicarboxyethyl)-AMP <=> AMP + Fumarate  (cytosol)

11. IMP dehydrogenase, EC 1.1.1.205
   NAD+ + H2O + IMP => H+ + NADH + Xanthosine 5'-phosphate  (cytosol)

12. GMP synthase, EC 6.3.5.2
   ATP + Ammonium + Xanthosine 5'-phosphate => 2 H+ + Diphosphate + AMP + GMP  (cytosol)

13. GMP synthase, EC 6.3.5.2
   ATP + H2O + L-Glutamine + Xanthosine 5'-phosphate => 2 H+ + Diphosphate + L-Glutamate + AMP + GMP  (cytosol)

14. adenylosuccinate synthase, EC 6.3.4.4
   GTP + L-Aspartate + IMP => 2 H+ + Phosphate + N6-(1,2-Dicarboxyethyl)-AMP + GDP  (cytosol)

15. orotidine-5'-phosphate decarboxylase, EC 4.1.1.23
   H+ + Orotidine 5'-phosphate => CO2 + UMP  (cytosol)

16. orotate phosphoribosyltransferase, EC 2.4.2.10
   Diphosphate + Orotidine 5'-phosphate <=> 5-Phospho-alpha-D-ribose 1-diphosphate + Orotate  (cytosol)

17. glutamine phosphoribosyldiphosphate amidotransferase, EC 2.4.2.14
   H2O + L-Glutamine + 5-Phospho-alpha-D-ribose 1-diphosphate => Diphosphate + L-Glutamate + 5-Phospho-beta-D-ribosylamine  (cytosol)

Subsystem: Purine and Pyrimidine Biosynthesis